One subsystem of AGORA2 Acinetobacter baumannii Naval 83, a genome-scale metabolic model of Acinetobacter baumannii Naval 83, version 2.01: 9 reactions and 17 genes.

1. Carbamoyl-Phosphate Synthase (Glutamine-Hydrolysing), EC 6.3.5.5
   2 ATP + L-glutamine + Water + Bicarbonate => 2 ADP + Carbamoyl phosphate + L-glutamate + 2 proton + hydrogenphosphate  (cytosol)
   Genes: 903909.3.179_4.peg or 903909.3.180_1.peg

2. aspartate carbamoyltransferase, EC 2.1.3.2
   L-aspartate + Carbamoyl phosphate => N-Carbamoyl-L-aspartate + proton + hydrogenphosphate  (cytosol)
   Genes: 903909.3.193_5.peg

3. Dihydroorotase, EC 3.5.2.3
   (S)-dihydroorotate + Water <=> N-Carbamoyl-L-aspartate + proton  (cytosol)
   Genes: 903909.3.192_6.peg or 903909.3.3331_6.peg

4. CTP Synthase (Glutamine), EC 6.3.4.2
   ATP + L-glutamine + Water + UTP => ADP + CTP + L-glutamate + 2 proton + hydrogenphosphate  (cytosol)
   Genes: 903909.3.1254_19.peg

5. dihydoorotic acid dehydrogenase (quinone8), EC 1.3.5.2
   (S)-dihydroorotate + Ubiquinone-8 => Orotate + Ubiquinol-8  (cytosol)
   Genes: 903909.3.317_12.peg

6. Orotidine-5-phosphate pyrophosphate phosphoribosyltransferase, EC 2.4.2.10
   Orotate + 5-Phospho-alpha-D-ribose 1-diphosphate => Orotidine 5-phosphate + Diphosphate  (cytosol)
   Genes: 903909.3.3908_13.peg

7. Orotidine-5-Phosphate Decarboxylase, EC 4.1.1.23
   proton + Orotidine 5-phosphate => Carbon dioxide + UMP  (cytosol)
   Genes: 903909.3.1205_14.peg

8. dihydroorotic acid (menaquinone-8), EC 1.3.5.2
   (S)-dihydroorotate + Menaquinone 8 => Menaquinol 8 + Orotate  (cytosol)
   Genes: 903909.3.317_12.peg

9. yUMP synthetase, EC 4.2.1.70
   alpha-D-Ribose 5-phosphate + uracil <=> Water + Pseudouridine 5-phosphate  (cytosol)
   Genes: (ACINNAV83_RS18090 and (ACINNAV83_RS23580 or ACINNAV83_RS15980)) or (ACINNAV83_RS16085 and unknown gene and ACINNAV83_RS15005 and unknown gene and ACINNAV83_RS14860 and (ACINNAV83_RS23470 or ACINNAV83_RS08850))

Subsystem: Pyrimidine synthesis